One subsystem of TBE6-bin-02 (celawson87/reverseEcology), a genome-scale metabolic model of an organism or community that the file does not name: 3 reactions and 2 genes.
The model file names no subsystems; reactions are grouped by the subsystem or pathway that their identifiers have in BiGG, VMH, KEGG or MetaCyc, so a group may be only a fragment of its pathway.

1. 4-hydroxy-5-phenyltetrahydro-1,3-oxazin-2-one:NAD+ oxidoreductase, EC 1.1.1.1
   NAD + 4-Hydroxy-5-phenyltetrahydro-1,3-oxazin-2-one <-> NADH + H+ + 5-Phenyl-1,3-oxazinane-2,4-dione  (cytosol)
   Genes: TBE6-bin-02_CDS_2522 or TBE6-bin-02_CDS_3317

2. alcophosphamide:NAD+ oxidoreductase, EC 1.1.1.1
   NADH + H+ + Aldophosphamide <-> NAD + Alcophosphamide  (cytosol)
   Genes: TBE6-bin-02_CDS_2522 or TBE6-bin-02_CDS_3317

3. 2-phenyl-1,3-propanediol monocarbamate:NAD+ oxidoreductase, EC 1.1.1.1
   NAD + 2-Phenyl-1,3-propanediol monocarbamate <-> NADH + H+ + 3-Carbamoyl-2-phenylpropionaldehyde  (cytosol)
   Genes: TBE6-bin-02_CDS_2522 or TBE6-bin-02_CDS_3317

Genes: TBE6-bin-02_CDS_2522, TBE6-bin-02_CDS_3317

Subsystem: Drug metabolism - cytochrome P450